# O-Antigen nucleotide sugar biosynthesis - Erwinia sp. LJJL01
KEGG pathway erwl00541
Organism: Erwinia sp. LJJL01 (Prokaryotes > Bacteria > Enterobacteria > Erwinia)
Genes are placed on KEGG's reference pathway by orthology. The organism may not use every step.
Only part of this genome's gene assignments is listed here.
Class: Metabolism > Glycan biosynthesis and metabolism

ADP-LDmanHep biosynthesis, sedoheptulose-7P => ADP-LDmanHep (module M00064, complete in this genome)
Step 1: Sedoheptulose 7-phosphate <=> D-glycero-beta-D-manno-Heptose 7-phosphate (R05645, EC 5.3.1.28). Catalysed by D-sedoheptulose 7-phosphate isomerase: lpcA (ACLI4M_14630).
Step 2: D-glycero-beta-D-manno-Heptose 7-phosphate => D-glycero-beta-D-manno-Heptose 1,7-bisphosphate. ATP + D-glycero-beta-D-manno-Heptose 7-phosphate <=> ADP + D-glycero-beta-D-manno-Heptose 1,7-bisphosphate (R05646, EC 2.7.1.167). Catalysed by D-beta-D-heptose 7-phosphate kinase / D-beta-D-heptose 1-phosphate adenosyltransferase: hldE (ACLI4M_06305).
Step 3: D-glycero-beta-D-manno-Heptose 1,7-bisphosphate => D-glycero-beta-D-manno-Heptose 1-phosphate. D-glycero-beta-D-manno-Heptose 1,7-bisphosphate + H2O <=> D-glycero-beta-D-manno-Heptose 1-phosphate + Orthophosphate (R05647, EC 3.1.3.82). Catalysed by D-glycero-D-manno-heptose 1,7-bisphosphate phosphatase: gmhB (ACLI4M_14405).
Step 4: D-glycero-beta-D-manno-Heptose 1-phosphate => ADP-D-glycero-beta-D-manno-heptose. ATP + D-glycero-beta-D-manno-Heptose 1-phosphate <=> Diphosphate + ADP-D-glycero-beta-D-manno-heptose (R05644, EC 2.7.7.70). Catalysed by D-beta-D-heptose 7-phosphate kinase / D-beta-D-heptose 1-phosphate adenosyltransferase: hldE.
Step 5: ADP-D-glycero-beta-D-manno-heptose <=> ADP-L-glycero-beta-D-manno-heptose (R05176, EC 5.1.3.20). Catalysed by ADP-L-glycero-D-manno-heptose 6-epimerase: rfaD (ACLI4M_10100).

CMP-KDO biosynthesis, ribulose-5P => CMP-KDO (module M00063, partly present)
Step 1: D-Ribulose 5-phosphate <=> D-Arabinose 5-phosphate. Reaction R01530.
Step 2: D-Arabinose 5-phosphate => 3-Deoxy-D-manno-octulosonate 8-phosphate. Reaction R03254.
Step 3: 3-Deoxy-D-manno-octulosonate 8-phosphate => 3-Deoxy-D-manno-octulosonate. 3-Deoxy-D-manno-octulosonate 8-phosphate + H2O <=> 3-Deoxy-D-manno-octulosonate + Orthophosphate (R03350, EC 3.1.3.45). Catalysed by 3-deoxy-D-manno-octulosonate 8-phosphate phosphatase (KDO 8-P phosphatase): kdsC (ACLI4M_07245).
Step 4: 3-Deoxy-D-manno-octulosonate => CMP-3-deoxy-D-manno-octulosonate. CTP + 3-Deoxy-D-manno-octulosonate <=> Diphosphate + CMP-3-deoxy-D-manno-octulosonate (R03351, EC 2.7.7.38). Catalysed by 3-deoxy-manno-octulosonate cytidylyltransferase (CMP-KDO synthetase): kdsB (ACLI4M_17310).

GDP-DDmanHep biosynthesis, sedoheptulose-7P => GDP-DDmanHep (module M01028, partly present)
Step 1: Sedoheptulose 7-phosphate <=> D-glycero-alpha-D-manno-Heptose 7-phosphate (R09769, EC 5.3.1.28). Catalysed by D-sedoheptulose 7-phosphate isomerase: lpcA.
Step 2: D-glycero-alpha-D-manno-Heptose 7-phosphate => D-glycero-alpha-D-manno-Heptose 1,7-bisphosphate. Reaction R09770.
Step 3: D-glycero-alpha-D-manno-Heptose 1,7-bisphosphate => D-glycero-alpha-D-manno-Heptose 1-phosphate. D-glycero-alpha-D-manno-Heptose 1,7-bisphosphate + H2O <=> D-glycero-alpha-D-manno-Heptose 1-phosphate + Orthophosphate (R09771, EC 3.1.3.83). Catalysed by D-glycero-D-manno-heptose 1,7-bisphosphate phosphatase: gmhB.
Step 4: D-glycero-alpha-D-manno-Heptose 1-phosphate => GDP-D-glycero-alpha-D-manno-heptose. Reaction R09772.

Further reactions
- UDP-L-Ara4O => UDP-L-Ara4N. UDP-L-Ara4O + L-Glutamate <=> UDP-L-Ara4N + 2-Oxoglutarate (R07659, EC 2.6.1.87). Catalysed by UDP-4-amino-4-deoxy-L-arabinose-oxoglutarate aminotransferase: arnB (ACLI4M_11840), arnB (ACLI4M_15915).
- UDP-L-Ara4FN => Undecaprenyl phosphate alpha-L-Ara4FN. UDP-L-Ara4FN + di-trans,poly-cis-Undecaprenyl phosphate <=> Undecaprenyl phosphate alpha-L-Ara4FN + UDP (R07661, EC 2.4.2.53). Catalysed by undecaprenyl-phosphate 4-deoxy-4-formamido-L-arabinose transferase: arnC (ACLI4M_11845), arnC (ACLI4M_15920).
- dTDP-glucose => dTDP-4-oxo-6-deoxy-D-glucose. dTDP-glucose <=> dTDP-4-oxo-6-deoxy-D-glucose + H2O (R06513, EC 4.2.1.46). Catalysed by dTDP-glucose 4,6-dehydratase: rfbB (ACLI4M_01415).
- UDP-N-acetyl-alpha-D-glucosamine <=> UDP-N-acetyl-D-mannosamine (R00420, EC 5.1.3.14). Catalysed by UDP-N-acetylglucosamine 2-epimerase (non-hydrolysing): wecB (ACLI4M_10550).
- N-Acetyl-alpha-D-glucosamine 1-phosphate => UDP-N-acetyl-alpha-D-glucosamine. UTP + N-Acetyl-alpha-D-glucosamine 1-phosphate <=> Diphosphate + UDP-N-acetyl-alpha-D-glucosamine (R00416, EC 2.7.7.23). Catalysed by bifunctional UDP-N-acetylglucosamine pyrophosphorylase / glucosamine-1-phosphate N-acetyltransferase: glmU (ACLI4M_09650).

Modules complete in this genome
- ADP-LDmanHep biosynthesis, sedoheptulose-7P => ADP-LDmanHep (M00064)
- Und-P-alpha-L-Ara4N biosynthesis, UDP-Glc => UDP-L-Ara4FN => Und-P-alpha-L-Ara4N (M00761)
- UDP-ManNAcA biosynthesis, UDP-GlcNAc => UDP-ManNAcA (M01014)
